Lactobacillus kullabergensis strain Biut2 (Tjmoutinho/Lactobacillus): Pentose phosphate pathway
Organism: Lactobacillus kullabergensis
14 reactions and 16 genes.
The model file names no subsystems; reactions are grouped by the subsystem or pathway that their identifiers have in BiGG, VMH, KEGG or MetaCyc, so a group may be only a fragment of its pathway.

- ATP + D-Ribose ⇌ ADP + H+ + ribose-5-phosphate in the cytosol. ATP:D-ribose 5-phosphotransferase (EC 2.7.1.15), encoded by 1218493_._3_._peg_._1554.
- ATP + ribose-5-phosphate ⇌ AMP + H+ + PRPP in the cytosol. ATP:D-ribose-5-phosphate diphosphotransferase (EC 2.7.6.1), encoded by 1218493_._3_._peg_._1643 or 1218493_._3_._peg_._196.
- Ribose 1-phosphate ⇌ ribose-5-phosphate in the cytosol. D-Ribose 1,5-phosphomutase (EC 5.4.2.2, 5.4.2.7), encoded by 1218493_._3_._peg_._1882 or 1218493_._3_._peg_._853.
- ATP + 2-keto-3-deoxygluconate ⇌ ADP + H+ + 2-Keto-3-deoxy-6-phosphogluconate in the cytosol. ATP:2-dehydro-3-deoxy-D-gluconate 6-phosphotransferase (EC 2.7.1.178, 2.7.1.45), encoded by 1218493_._3_._peg_._1889 or 1218493_._3_._peg_._1900.
- 2-Keto-3-deoxy-6-phosphogluconate ⇌ Pyruvate + Glyceraldehyde3-phosphate in the cytosol. 2-dehydro-3-deoxy-D-gluconate-6-phosphate D-glyceraldehyde-3-phosphate-lyase (EC 4.1.2.-, 4.1.2.14), encoded by 1218493_._3_._peg_._319 and 1218493_._3_._peg_._319.
- deoxyribose-5-phosphate ⇌ Acetaldehyde + Glyceraldehyde3-phosphate in the cytosol. 2-deoxy-D-ribose-5-phosphate acetaldehyde-lyase (D-glyceraldehyde-3-phosphate-forming) (EC 4.1.2.4), encoded by 1218493_._3_._peg_._139.
- Glyceraldehyde3-phosphate + Sedoheptulose7-phosphate → ribose-5-phosphate + D-Xylulose5-phosphate in the cytosol. Sedoheptulose-7-phosphate:D-glyceraldehyde-3-phosphate glycolaldehyde transferase (EC 2.2.1.1), no gene assigned.
- D-Ribulose5-phosphate ⇌ D-Xylulose5-phosphate in the cytosol. D-Ribulose-5-phosphate 3-epimerase (EC 5.1.3.1), encoded by 1218493_._3_._peg_._1252 or 1218493_._3_._peg_._308.
- Phosphate + D-Xylulose5-phosphate → H2O + Glyceraldehyde3-phosphate + Acetylphosphate in the cytosol. D-Xylulose 5-phosphate D-glyceraldehyde-3-phosphate-lyase (adding phosphate; acetyl-phosphate-forming) (EC 4.1.2.22, 4.1.2.9), encoded by 1218493_._3_._peg_._542.
- ADP + H+ + deoxyribose-5-phosphate ⇌ ATP + Thyminose in the cytosol. Deoxyribokinase (EC 2.7.1.15), encoded by 1218493_._3_._peg_._1554.
- NADP + beta-D-Glucose 6-phosphate ⇌ NADPH + H+ + 6-phospho-D-glucono-1-5-lactone in the cytosol. beta-D-Glucose-6-phosphate:NADP+ 1-oxoreductase (EC 1.1.1.49), encoded by 1218493_._3_._peg_._1382.
- H2O + 6-phospho-D-glucono-1-5-lactone → H+ + 6-Phospho-D-gluconate in the cytosol. 6-Phospho-D-glucono-1,5-lactone lactonohydrolase (EC 3.1.1.31), encoded by 1218493_._3_._peg_._646.
- NADP + 6-Phospho-D-gluconate → NADPH + CO2 + D-Ribulose5-phosphate in the cytosol. 6-Phospho-D-gluconate:NADP+ 2-oxidoreductase (decarboxylating) (EC 1.1.1.351, 1.1.1.44), encoded by 1218493_._3_._peg_._2015 or 1218493_._3_._peg_._2016.
- D-Ribulose5-phosphate → ribose-5-phosphate in the cytosol. D-ribose-5-phosphate aldose-ketose-isomerase (EC 5.3.1.6), no gene assigned.

Genes: 1218493_._3_._peg_._319, 1218493_._3_._peg_._1554, 1218493_._3_._peg_._1889, 1218493_._3_._peg_._1900, 1218493_._3_._peg_._1252, 1218493_._3_._peg_._308, 1218493_._3_._peg_._646, 1218493_._3_._peg_._139, 1218493_._3_._peg_._1643, 1218493_._3_._peg_._196, 1218493_._3_._peg_._2015, 1218493_._3_._peg_._2016, 1218493_._3_._peg_._542, 1218493_._3_._peg_._1382, 1218493_._3_._peg_._1882, 1218493_._3_._peg_._853